SRR9220022.asm1 (Gibbons-Lab/2021_microbiome_course_data): Glycolysis / Gluconeogenesis
Organism: an organism or community that the file does not name
31 reactions and 69 genes.
The model file names no subsystems; reactions are grouped by the subsystem or pathway that their identifiers have in BiGG, VMH, KEGG or MetaCyc, so a group may be only a fragment of its pathway.

1. 6-phospho-beta-glucosidase (6PHBG), EC 3.2.1.86
   H2O + Salicin 6-phosphate <=> 2-(Hydroxymethyl)phenol + D-Glucose 6-phosphate  (cytosol)
   Genes: k141_994_10
   MetaNetX MNXR95104

2. Glucose-6-phosphate phosphatase (G6PP), EC 3.1.3.58, 3.1.3.9
   D-Glucose 6-phosphate + H2O => D-Glucose + Phosphate  (cytosol)
   Genes: k141_1449_8 or k141_974_67
   Rhea 16689, 16690; KEGG R00303; MetaNetX MNXR99912

3. Aldose 1-epimerase (glucose) (GALM1)
   D-Glucose (glc__bD_c) <=> D-Glucose (glc__D_c)  (cytosol)
   Genes: k141_1400_55
   MetaNetX MNXR138465

4. GalMr_2
   Alpha D-glucose <=> D-Glucose  (cytosol)
   Genes: k141_558_83

5. Hexokinase (D-glucose:ATP) (HEX1), EC 2.7.1.1, 2.7.1.2
   ATP + D-Glucose => ADP + D-Glucose 6-phosphate + H+  (cytosol)
   Genes: k141_1502_29 or k141_4_27 or k141_51_27 or k141_830_4 or k141_916_202
   Rhea 17825, 17826; KEGG R00299; MetaNetX MNXR100612

6. Glucose-6-phosphate isomerase (PGI), EC 5.3.1.9
   D-Glucose 6-phosphate <=> D-Fructose 6-phosphate  (cytosol)
   Genes: k141_1282_46 or k141_675_116
   MetaNetX MNXR102535

7. Fructose 6-phosphate aldolase (F6PA), EC 4.1.2
   D-Fructose 6-phosphate <=> Dihydroxyacetone + Glyceraldehyde 3-phosphate  (cytosol)
   Genes: k141_1314_98
   Rhea 28002, 28003; MetaNetX MNXR99075

8. Fructose-bisphosphate aldolase (FBA), EC 4.1.2.13
   D-Fructose 1,6-bisphosphate <=> Dihydroxyacetone phosphate + Glyceraldehyde 3-phosphate  (cytosol)
   Genes: k141_1314_43 or k141_1314_90 or k141_1318_13 or k141_1440_1
   Rhea 14729, 14730; KEGG R01068; MetaNetX MNXR99459

9. Triose-phosphate isomerase (TPI), EC 5.3.1.1
   Dihydroxyacetone phosphate <=> Glyceraldehyde 3-phosphate  (cytosol)
   Genes: k141_194_75 or k141_194_76 or k141_573_29
   Rhea 18585, 18586; KEGG R01015; MetaNetX MNXR104918

10. Glyceraldehyde-3-phosphate dehydrogenase (GAPD), EC 1.2.1.12, 1.2.1.59
   Glyceraldehyde 3-phosphate + Nicotinamide adenine dinucleotide + Phosphate <=> 3-Phospho-D-glyceroyl phosphate + H+ + Nicotinamide adenine dinucleotide - reduced  (cytosol)
   Genes: k141_194_74 or k141_497_125
   Rhea 10300, 10301; KEGG R01061; MetaNetX MNXR100040

11. Glyceraldehyde-3-phosphate dehydrogenase (NAD(P)+) (phosphorylating) (GAPDi_nadp), EC 1.2.1.13, 1.2.1.59
   3-Phospho-D-glyceroyl phosphate + H+ + Nicotinamide adenine dinucleotide phosphate - reduced => Glyceraldehyde 3-phosphate + Nicotinamide adenine dinucleotide phosphate + Phosphate  (cytosol)
   Genes: k141_194_74
   Rhea 10296, 10297; KEGG R01063; MetaNetX MNXR100041

12. Phosphoglycerate kinase (PGK), EC 2.7.2.3
   3-Phospho-D-glycerate + ATP <=> 3-Phospho-D-glyceroyl phosphate + ADP  (cytosol)
   Genes: k141_1314_73 or k141_194_75
   Rhea 14801, 14802; KEGG R01512; MetaNetX MNXR102538

13. Glucose 6 phosphate isomerase (G6PI3), EC 5.3.1.9
   Beta D glucose 6 phosphate <=> D-Fructose 6-phosphate  (cytosol)
   Genes: k141_1282_46 or k141_675_116
   KEGG R03321; MetaNetX MNXR99910

14. Phosphofructokinase (PFK), EC 2.7.1.11
   ATP + D-Fructose 6-phosphate => ADP + D-Fructose 1,6-bisphosphate + H+  (cytosol)
   Genes: k141_1282_111 or k141_361_66 or k141_835_24 or k141_877_42 or (k141_1206_5 and k141_835_24)
   Rhea 16109, 16110; MetaNetX MNXR102507

15. Fructose-bisphosphatase (FBP), EC 3.1.3.11
   D-Fructose 1,6-bisphosphate + H2O => D-Fructose 6-phosphate + Phosphate  (cytosol)
   Genes: k141_1400_59 or k141_1492_82 or k141_194_47 or k141_194_64 or k141_262_99
   Rhea 11064, 11065; MetaNetX MNXR99465

16. Glucose-6-phosphateisomerase,glycosome (PGI1c)
   Alpha-D-glucose 6 phosphate <=> D-Fructose 6-phosphate  (cytosol)
   Genes: k141_675_116

17. Alcohol dehydrogenase (ethanol, NADP) (ALCD2y), EC 1.1.1.1, 1.1.1.184, 1.1.1.2, 1.1.1.21, 1.1.1.71
   Ethanol + Nicotinamide adenine dinucleotide phosphate <=> Acetaldehyde + H+ + Nicotinamide adenine dinucleotide phosphate - reduced  (cytosol)
   Genes: k141_255_22 or k141_558_10 or k141_558_147 or k141_597_139
   KEGG R00746; MetaNetX MNXR95726

18. Enolase (ENO), EC 4.2.1.11
   D-Glycerate 2-phosphate <=> H2O + Phosphoenolpyruvate  (cytosol)
   Genes: k141_194_77 or k141_501_43
   Rhea 10164, 10165; KEGG R00658; MetaNetX MNXR97932

19. Pyruvate kinase (PYK), EC 2.7.1.40
   ADP + H+ + Phosphoenolpyruvate => ATP + Pyruvate  (cytosol)
   Genes: k141_513_20 or k141_835_22 or k141_877_43
   Rhea 18157, 18158; KEGG R00200; MetaNetX MNXR103371

20. L-lactate dehydrogenase (LDH_L), EC 1.1.1.27
   L-Lactate + Nicotinamide adenine dinucleotide <=> H+ + Nicotinamide adenine dinucleotide - reduced + Pyruvate  (cytosol)
   Genes: k141_170_66 or k141_277_134 or k141_817_15 or k141_882_90
   Rhea 23444, 23445; KEGG R00703; MetaNetX MNXR101040

21. Pyruvate dehydrogenase (PDH), EC 1.2.1.51, 1.2.4.1, 1.8.1.4, 2.3.1.12
   Coenzyme A + Nicotinamide adenine dinucleotide + Pyruvate => Acetyl-CoA + CO2 + Nicotinamide adenine dinucleotide - reduced  (cytosol)
   Genes: k141_972_36 or k141_972_38 or (k141_972_35 and k141_972_36) or (k141_972_35 and k141_972_37 and k141_972_38) or (k141_262_66 and k141_608_70 and k141_972_36 and k141_972_37) or (k141_262_66 and k141_972_35 and k141_972_36 and k141_972_37) or (k141_972_35 and k141_972_36 and k141_972_37 and k141_972_38)
   Rhea 28042, 28043; KEGG R00209; MetaNetX MNXR102425

22. Pyruvate-ferredoxin oxidoreductase (POR_syn), EC 1.2.7.1, 1.2.7.11
   Coenzyme A + 2 Oxidized ferredoxin + Pyruvate => Acetyl-CoA + CO2 + 2 Reduced ferredoxin + H+  (cytosol)
   Genes: k141_1314_13 or (k141_1314_13 and k141_262_79 and k141_262_80 and k141_262_82)
   KEGG R01196; MetaNetX MNXR103066

23. Glucose-1-phosphatase (G1PP), EC 3.1.3.10
   D-Glucose 1-phosphate + H2O => D-Glucose + Phosphate  (cytosol)
   Genes: k141_194_64
   Rhea 19933, 19934; KEGG R00304; MetaNetX MNXR99844

24. Glycine-cleavage complex (GCCc), EC 1.8.1.4
   Dihydrolipolprotein H2S2X + Nicotinamide adenine dinucleotide => H+ + Lipoylprotein S2X + Nicotinamide adenine dinucleotide - reduced  (cytosol)
   Genes: k141_608_70 or k141_972_35 or (k141_262_63 and k141_972_35) or (k141_1400_33 and k141_255_66 and k141_972_35)
   KEGG R03815; MetaNetX MNXR100069

25. Glucose-1-phosphate adenylyltransferase (GLGC), EC 2.7.7.27
   ATP + D-Glucose 1-phosphate + H+ => ADPglucose + Diphosphate  (cytosol)
   Genes: k141_494_52
   Rhea 12120, 12121; KEGG R00948; MetaNetX MNXR100243

26. Glucokinase/hexokinase (glc-A) (GLUKA_1)
   ATP + Alpha D-glucose => ADP + Alpha-D-glucose 6 phosphate + H+  (cytosol)
   Genes: k141_4_27 or k141_830_4

27. Phosphoglucomutase (PGCM), EC 5.4.2.2, 5.4.2.5
   D-Glucose 1-phosphate <=> Alpha-D-glucose 6 phosphate  (cytosol)
   Genes: k141_494_74 or k141_608_73
   Rhea 23536, 23537; KEGG R00959; MetaNetX MNXR102528

28. Phosphoenolpyruvate carboxykinase (GTP) (PEPCK_re), EC 4.1.1.32
   GTP + Oxaloacetate => CO2 + GDP + Phosphoenolpyruvate  (cytosol)
   Genes: k141_527_27
   Rhea 10388, 10389; KEGG R00431; MetaNetX MNXR102487

29. Phosphoglycerate mutase (PGM), EC 5.4.2.1, 5.4.2.11, 5.4.2.12
   D-Glycerate 2-phosphate <=> 3-Phospho-D-glycerate  (cytosol)
   Genes: k141_1314_89 or k141_241_10 or k141_847_1 or k141_916_156 or k141_972_10
   Rhea 15901, 15902; KEGG R01518; MetaNetX MNXR102547

30. 1,4-alpha-glucan branching enzyme (glycogen -> bglycogen) (GLBRAN2), EC 2.4.1.18
   Glycogen C6H10O5 => Branching glycogen  (cytosol)
   Genes: k141_1023_1
   MetaNetX MNXR100155

31. Glycogen debranching enzyme (bglycogen -> glycogen) (GLDBRAN2), EC 2.4.1.18
   Branching glycogen => Glycogen C6H10O5  (cytosol)
   MetaNetX MNXR100155

Genes: k141_994_10, k141_255_22, k141_558_10, k141_558_147, k141_597_139, k141_194_77, k141_501_43, k141_1314_98, k141_1314_43, k141_1314_90, k141_1318_13, k141_1440_1, k141_1400_59, k141_1492_82, k141_194_47, k141_194_64, k141_262_99, k141_1282_46, k141_675_116, k141_1449_8, k141_974_67, k141_1400_55, k141_194_74, k141_497_125, k141_608_70, k141_972_35, k141_262_63, k141_1400_33, k141_255_66, k141_1023_1, k141_494_52, k141_4_27, k141_830_4, k141_558_83, k141_1502_29, k141_51_27, k141_916_202, k141_170_66, k141_277_134, k141_817_15, k141_882_90, k141_972_36, k141_972_38, k141_972_37, k141_262_66, k141_527_27, k141_1282_111, k141_361_66, k141_835_24, k141_877_42, k141_1206_5, k141_494_74, k141_608_73, k141_1314_73, k141_194_75, k141_1314_89, k141_241_10, k141_847_1, k141_916_156, k141_972_10, k141_1314_13, k141_262_79, k141_262_80, k141_262_82, k141_513_20, k141_835_22, k141_877_43, k141_194_76, k141_573_29